Path2Models BMID000000141611: Selenocompound metabolism
Organism: Xanthomonas oryzae pv. oryzae (strain KACC10331 / KXO85)
10 reactions and 10 genes.
The model assigns no subsystems; reactions are grouped by the KEGG pathway of their KEGG reaction, so a group may be only a fragment of its pathway. Arrows are two-way because the pipeline did not curate directions.

- 2 H(+) + 3 H2O + 3 NADP(+) + hydrogen selenide <=> 5 H(+) + selenous acid + 3 NADPH in the intracellular. Hydrogen selenide:NADP+ oxidoreductase (EC 1.8.1.2, 1.8.1.9), encoded by XOO2547. KEGG R03596.
- H(+) + L-alanine zwitterion + an oxidized electron acceptor + hydrogen selenide <=> AH2 + L-selenocysteine zwitterion in the intracellular. L-selenocysteine selenide-lyase (L-alanine-forming) (EC 4.4.1.16), encoded by XOO1402. KEGG R03599.
- H(+) + O-phosphonato-L-homoserine(2-) + L-selenocysteine zwitterion <=> H(+) + L-selenocystathionine + phosphate in the intracellular. O-phosphorylhomoserine:selenocysteine Se-(3-amino-3-carboxypropyl)transferase (EC 2.5.1.-, 2.5.1.48), encoded by XOO1818. KEGG R04944.
- H(+) + L-selenocystathionine + succinate(2-) <=> L-selenocysteine zwitterion + O-succinyl-L-homoserinate(1-) in the intracellular. O4-succinyl-L-homoserine:L-selenocysteine Se-(3-amino-3-carboxypropyl)transferase (EC 2.5.1.48), encoded by XOO1818. KEGG R04946.
- 2 H(+) + selenic acid + ATP <=> 2 H(+) + diphosphate(3-) + adenosine 5'-phosphoselenate in the intracellular. ATP:selenate adenylyltransferase (EC 2.7.7.4), encoded by XOO3396 or XOO3397. KEGG R04929.
- diphosphate(3-) + AMP + Sem-tRNA(Met) <=> L-selenomethionine + ATP + tRNA(Met) in the intracellular. Selenomethionine:tRNAMet ligase (AMP-forming) (EC 6.1.1.10), encoded by XOO1924. KEGG R04773.
- NH4(+) + 2-oxobutanoate + methylselenol <=> L-selenomethionine + H2O in the intracellular. Selenomethionine methanethiol-lyase (deaminating) (EC 4.4.1.1, 4.4.1.11), encoded by XOO0778. KEGG R04770.
- 5 H(+) + L-selenomethionine + tetrahydropteroyltri-L-glutamate(4-) <=> 5 H(+) + selenohomocysteine + 5-methyltetrahydropteroyltri-L-glutamate(4-) in the intracellular. 5-methyltetrahydropteroyltri-L-glutamate:L-selenohomocysteine Se-methyltransferase (EC 2.1.1.13, 2.1.1.14), encoded by XOO2073 or XOO2074 or XOO4333. KEGG R09365.
- H2O + Se-methyl-L-selenocysteine zwitterion <=> NH4(+) + pyruvate + methylselenol in the intracellular. Se-methyl-L-selenocysteine methaneselenol-lyase (deaminating; pyruvate-forming) (EC 4.4.1.16), encoded by XOO1402. KEGG R09366.
- 2 H2O + 2 NADP(+) + methylselenol <=> 2 H(+) + Methylselenic acid + 2 NADPH in the intracellular. methaneselenol:NADP+ oxidoreductase (EC 1.8.1.9), encoded by XOO2547. KEGG R09372.